EMBL GEMs Acinetobacter guillouiae NIPH 991: Cysteine Metabolism
Organism: Acinetobacter guillouiae NIPH 991
12 reactions and 20 genes.
The model file names no subsystems; reactions are grouped by the subsystem or pathway that their identifiers have in BiGG, VMH, KEGG or MetaCyc, so a group may be only a fragment of its pathway.

1. Alanyl aminopeptidase (cys-gly) (AMPTASECG), EC 3.4.13.18
   Cys-Gly + H2O -> L-Cysteine + Glycine  (cytosol)
   Genes: AS4_RS10225 or WP_004818554.1 or WP_004821950.1

2. Cysteine Desulfhydrase (CYSDS), EC 4.4.1.8
   L-Cysteine + H2O -> Hydrogen sulfide + Ammonium + Pyruvate  (cytosol)
   Genes: WP_004821507.1 or AS4_RS12475

3. Cysteine synthase (CYSS), EC 2.5.1.65
   O-Acetyl-L-serine + Hydrogen sulfide -> Acetate + L-Cysteine + H+  (cytosol)
   Genes: WP_004817001.1 or WP_004820582.1 or WP_004821808.1

4. Cysteine desulfurase (CYSDSF)
   L-Cysteine -> L-Alanine + Sulfur  (cytosol)
   Genes: AS4_RS10225

5. Sulfate adenyltransferase (SADT2), EC 2.7.7.4
   ATP + GTP + H2O + Sulfate -> Adenosine 5'-phosphosulfate + GDP + Phosphate + Diphosphate  (cytosol)
   Genes: tuf or (WP_004722790.1 and WP_004819369.1)

6. Adenylyl-sulfate kinase (ADSK), EC 2.7.1.25
   Adenosine 5'-phosphosulfate + ATP -> ADP + H+ + 3'-Phosphoadenylyl sulfate  (cytosol)
   Genes: WP_004823622.1

7. Phosphoadenylyl-sulfate reductase (thioredoxin) (PAPSR), EC 1.8.4.8
   3'-Phosphoadenylyl sulfate + Reduced thioredoxin -> 2 H+ + Adenosine 3',5'-bisphosphate + Sulfite + Oxidized thioredoxin  (cytosol)
   Genes: trxA or WP_004818833.1

8. 3',5'-bisphosphate nucleotidase (BPNT), EC 3.1.3.7
   H2O + Adenosine 3',5'-bisphosphate -> AMP + Phosphate  (cytosol)
   Genes: WP_004719760.1 or WP_004820713.1

9. Phosphoadenylyl-sulfate reductase (glutaredoxin) (PAPSR2), EC 1.8.4.8
   Glutaredoxin (reduced) + 3'-Phosphoadenylyl sulfate -> Glutaredoxin (oxidized) + 2 H+ + Adenosine 3',5'-bisphosphate + Sulfite  (cytosol)
   Genes: grxC or grxD

10. Serine O-acetyltransferase (SERAT), EC 2.3.1.30
   Acetyl-CoA + L-Serine <-> O-Acetyl-L-serine + CoA  (cytosol)
   Genes: epsC or cysE

11. O-acetyl-L-serine sulfhydrylase (SLCYSS), EC 2.5.1.47
   O-Acetyl-L-serine + Thiosulfate -> Acetate + S-Sulfo-L-cysteine  (cytosol)
   Genes: WP_004817001.1

12. S-sulfo-L-cysteine sulfite lyase (SCYSSL)
   2 Reduced glutathione + S-Sulfo-L-cysteine -> L-Cysteine + Oxidized glutathione + H+ + Sulfite  (cytosol)

Genes: WP_004823622.1, AS4_RS10225, WP_004818554.1, WP_004821950.1, WP_004719760.1, WP_004820713.1, WP_004821507.1, AS4_RS12475, WP_004817001.1, WP_004820582.1, WP_004821808.1, trxA, WP_004818833.1, grxC, grxD, tuf, WP_004722790.1, WP_004819369.1, epsC, cysE